Pathway: Arginine biosynthesis - Alteromonas mediterranea 615
KEGG pathway amh00220
Organism: Alteromonas mediterranea 615 (Prokaryotes > Bacteria > other Gammaproteobacteria > Alteromonas)
Genes are placed on KEGG's reference pathway by orthology. The organism may not use every step.
Class: Metabolism > Amino acid metabolism

Ornithine biosynthesis, glutamate => ornithine (module M00028, partly present):
Step 1: L-Glutamate => N-Acetyl-L-glutamate. Acetyl-CoA + L-Glutamate <=> CoA + N-Acetyl-L-glutamate (R00259, EC 2.3.1.1). Catalysed by amino-acid N-acetyltransferase: I633_02375.
Step 2: N-Acetyl-L-glutamate => N-Acetyl-L-glutamate 5-phosphate. ATP + N-Acetyl-L-glutamate <=> ADP + N-Acetyl-L-glutamate 5-phosphate (R02649, EC 2.7.2.8). Catalysed by acetylglutamate kinase: I633_02400.
Step 3: N-Acetyl-L-glutamate 5-phosphate => N-Acetyl-L-glutamate 5-semialdehyde. N-Acetyl-L-glutamate 5-semialdehyde + Orthophosphate + NADP+ <=> N-Acetyl-L-glutamate 5-phosphate + NADPH + H+ (R03443, EC 1.2.1.38). Catalysed by N-acetyl-gamma-glutamyl-phosphate reductase: argC (I633_02405).
Step 4: N-Acetyl-L-glutamate 5-semialdehyde => N-Acetylornithine. N-Acetylornithine + 2-Oxoglutarate <=> N-Acetyl-L-glutamate 5-semialdehyde + L-Glutamate (R02283, EC 2.6.1.11). Catalysed by acetylornithine/N-succinyldiaminopimelate aminotransferase: argD (I633_02235).
Step 5: N-Acetylornithine => L-Ornithine. Reaction R00669 or R02282. No gene is listed for this step.

Ornithine-ammonia cycle (module M00978, partly present):
Step 1: Ammonia => L-Glutamine. ATP + L-Glutamate + Ammonia <=> ADP + Orthophosphate + L-Glutamine (R00253, EC 6.3.1.2). Catalysed by glutamine synthetase: I633_16470.
Step 2: L-Glutamine => Carbamoyl phosphate. 2 ATP + L-Glutamine + HCO3- + H2O <=> 2 ADP + Orthophosphate + L-Glutamate + Carbamoyl phosphate (R00575, EC 6.3.5.5). Catalysed by carbamoyl-phosphate synthase small subunit: I633_07560.
Step 3: Carbamoyl phosphate => L-Citrulline. Carbamoyl phosphate + L-Ornithine <=> Orthophosphate + L-Citrulline (R01398, EC 2.1.3.3). Catalysed by ornithine carbamoyltransferase: I633_02395.
Step 4: L-Citrulline => N-(L-Arginino)succinate. ATP + L-Citrulline + L-Aspartate <=> AMP + Diphosphate + N-(L-Arginino)succinate (R01954, EC 6.3.4.5). Catalysed by argininosuccinate synthase: I633_02390.
Step 5: N-(L-Arginino)succinate => L-Arginine. Reaction R01086. No gene is listed for this step.
Step 6: L-Arginine => CO2 + Ammonia. Reaction R13308. No gene is listed for this step.

Further reactions:
* L-Glutamate <=> Ammonia. L-Glutamate + NADP+ + H2O <=> 2-Oxoglutarate + Ammonia + NADPH + H+ (R00248, EC 1.4.1.4). Catalysed by glutamate dehydrogenase (NADP+): I633_09865.
* L-Glutamine => Ammonia. L-Glutamine + H2O <=> L-Glutamate + Ammonia (R00256, EC 3.5.1.2, 6.3.5.5). Catalysed by glutaminase: I633_14440; carbamoyl-phosphate synthase small subunit: I633_07560.
* 2-Oxoglutarate => L-Glutamate. L-Alanine + 2-Oxoglutarate <=> Pyruvate + L-Glutamate (R00258, EC 2.6.1.2). Catalysed by alanine-synthesizing transaminase: I633_12005.

Compounds on the reference map, across all species:
CO2; Ammonia; L-Glutamate; 2-Oxoglutarate; L-Aspartate; L-Arginine; L-Glutamine; L-Ornithine; Urea; Fumarate; Carbamoyl phosphate; L-Citrulline; N-Acetylornithine; N-Acetyl-L-glutamate; Urea-1-carboxylate; N-Acetyl-L-glutamate 5-semialdehyde; N-(L-Arginino)succinate; N-Acetyl-L-glutamate 5-phosphate; N-Acetyl-L-citrulline; LysW-L-glutamate; LysW-L-glutamyl 5-phosphate; LysW-L-glutamate 5-semialdehyde; LysW-L-ornithine

Related pathways:
* Citrate cycle (TCA cycle); Pyrimidine metabolism; Alanine, aspartate and glutamate metabolism; Arginine and proline metabolism; D-Amino acid metabolism; Nitrogen metabolism
